Novobiocin biosynthesis - Helicobacter pylori BM012A
KEGG pathway heb00401
Organism: Helicobacter pylori BM012A (Prokaryotes > Bacteria > Campylobacterota > Helicobacter)
Genes are placed on KEGG's reference pathway by orthology. The organism may not use every step.
Class: Metabolism > Biosynthesis of other secondary metabolites

## Reactions
L-Tyrosine <=> 3-(4-Hydroxyphenyl)pyruvate. L-Tyrosine + 2-Oxoglutarate <=> 3-(4-Hydroxyphenyl)pyruvate + L-Glutamate (R00734, EC 2.6.1.1). Catalysed by aspartate aminotransferase: U063_0977.
Prephenate => 3-(4-Hydroxyphenyl)pyruvate. Prephenate + NAD+ <=> 3-(4-Hydroxyphenyl)pyruvate + CO2 + NADH + H+ (R01728, EC 1.3.1.12). Catalysed by prephenate dehydrogenase: U063_0085, U063_0367.
